698737.3 (emmamglass/PATHGENN): Citrate cycle (TCA cycle)
Organism: Staphylococcus lugdunensis HKU09-01
13 reactions and 17 genes.
The model file names no subsystems; reactions are grouped by the subsystem or pathway that their identifiers have in BiGG, VMH, KEGG or MetaCyc, so a group may be only a fragment of its pathway.
The model names genes by KEGG entries, such as slg:SLGD_01110. These are probably homologs, not this organism's own genes.

1. Fumarate Hydratase, EC 4.2.1.2
   L-Malate ⇌ H2O + Fumarate  (cytosol)
   Genes: slg:SLGD_01110 or ccv:CCV52592_0433

2. Complex_II, EC 1.3.5.1
   Succinate + Q ⇌ QH2 + Fumarate  (cytosol)
   Genes: ecln:ECNIH4_08390 or slg:SLGD_01735 or lbq:CKQ53_17280 or pam:PANA_4117 or slg:SLGD_01733 or slg:SLGD_01734

3. Pyruvic Carboxylase, EC 6.4.1.1
   ATP + Pyruvate + H2CO3 → ADP + Phosphate + Oxaloacetate + H+  (cytosol)
   Genes: slg:SLGD_01760

4. Malate Dehydrogenase (Nad), EC 1.1.1.299, 1.1.1.37
   NAD + L-Malate ⇌ NADH + Oxaloacetate + H+  (cytosol)
   Genes: slg:SLGD_02139

5. Citrate Synthase, EC 2.3.3.1, 2.3.3.16, 2.3.3.3
   H2O + Acetyl-CoA + Oxaloacetate → CoA + H+ + Citrate  (cytosol)
   Genes: slg:SLGD_01234

6. Aconitate Hydratase, EC 4.2.1.3, 4.2.1.4
   Citrate ⇌ H2O + cis-Aconitate  (cytosol)
   Genes: slg:SLGD_01549

7. Aconitate Hydratase, Cytoplasmic, Putative / Citrate Hydro-Lyase/Aconitase, Putative, EC 4.2.1.3
   cis-Aconitate + H2O ⇌ Isocitrate  (cytosol)
   Genes: slg:SLGD_01549

8. Isocitrate:Nadp+ Oxidoreductase, EC 1.1.1.42
   NADP + Isocitrate ⇌ NADPH + H+ + Oxalosuccinate  (cytosol)
   Genes: slg:SLGD_01235

9. IDH (ambiguous), EC 1.1.1.42, 4.1.1.-
   Oxalosuccinate + H+ → CO2 + 2-Oxoglutarate  (cytosol)
   Genes: slg:SLGD_01235

10. 2-Oxoglutarate Dehydrogenase E1 Component, Putative / Oxoglutarate Decarboxylase, Putative / Alpha-Ketoglutaric Dehydrogenase, Putative, EC 1.2.4.2
   2-Oxoglutarate + TPP + H+ → 3-Carboxy-1-hydroxypropyl-ThPP + CO2  (cytosol)
   Genes: slg:SLGD_01507

11. 2-oxoglutarate dehydrogenase E1 component, putative / oxoglutarate decarboxylase, putative / alpha-ketoglutaric dehydrogenase, putative, EC 1.2.4.2
   3-Carboxy-1-hydroxypropyl-ThPP + Enzyme N6-(lipoyl)lysine ⇌ S-Succinyldihydrolipoamide-E + TPP  (cytosol)
   Genes: slg:SLGD_01507

12. 2-oxoacid dehydrogenase family protein, EC 2.3.1.61
   Succinyl-CoA + Dihydrolipoamide-E ⇌ S-Succinyldihydrolipoamide-E + CoA  (cytosol)
   Genes: slg:SLGD_01506

13. Succinate Thiokinase, EC 6.2.1.5
   ATP + CoA + Succinate ⇌ ADP + Phosphate + Succinyl-CoA  (cytosol)
   Genes: slg:SLGD_01649 or slg:SLGD_01650